Biosynthesis of cofactors - Micromonospora sp. B006 (part 2 of 2)
KEGG pathway micb01240
Organism: Micromonospora sp. B006 (Prokaryotes > Bacteria > Actinomycetota > Micromonospora)
Projected from a reference pathway through KEGG orthologs, so not all of it need apply to this organism.

[De novo pyrimidine biosynthesis, glutamine (+ PRPP) => UMP (module M00051, partly present)]
Step 3: N-Carbamoyl-L-aspartate => (S)-Dihydroorotate. (S)-Dihydroorotate + H2O <=> N-Carbamoyl-L-aspartate (R01993, EC 3.5.2.3). Catalysed by dihydroorotase: MicB006_5399.
Step 4: (S)-Dihydroorotate => Orotate. (S)-Dihydroorotate + Quinone <=> Orotate + Hydroquinone (R01868, EC 1.3.5.2). Catalysed by dihydroorotate dehydrogenase: MicB006_5402.
Step 5: Orotate + 5-Phospho-alpha-D-ribose 1-diphosphate => Orotidine 5'-phosphate. Orotidine 5'-phosphate + Diphosphate <=> Orotate + 5-Phospho-alpha-D-ribose 1-diphosphate (R01870, EC 2.4.2.10). Catalysed by orotate phosphoribosyltransferase: MicB006_0169.
Step 6: Orotidine 5'-phosphate => UMP. Orotidine 5'-phosphate <=> UMP + CO2 (R00965, EC 4.1.1.23). Catalysed by orotidine-5'-phosphate decarboxylase: MicB006_5404.

[Thiamine biosynthesis, prokaryotes, AIR (+ DXP/glycine) => TMP/TPP (module M00895, partly present)]
Step 1: Sulfur-carrier protein => Adenylyl-[sulfur-carrier protein]. Reaction R07459. No gene is listed for this step.
Step 2: Adenylyl-[sulfur-carrier protein] => Thiocarboxy-[sulfur-carrier protein]. Reaction R07461. No gene is listed for this step.
Step 3: New starting compound: Glycine => Iminoglycine. Glycine + Oxygen <=> Iminoglycine + Hydrogen peroxide (R07463, EC 1.4.3.19). Catalysed by glycine oxidase: MicB006_4499.
Step 4: 1-Deoxy-D-xylulose 5-phosphate + Iminoglycine + Thiocarboxy-[sulfur-carrier protein] => 2-[(2R,5Z)-2-Carboxy-4-methylthiazol-5(2H)-ylidene]ethyl phosphate. 1-Deoxy-D-xylulose 5-phosphate + Iminoglycine + Thiocarboxy-[sulfur-carrier protein] <=> 2-[(2R,5Z)-2-Carboxy-4-methylthiazol-5(2H)-ylidene]ethyl phosphate + Sulfur-carrier protein + 2 H2O (R10247, EC 2.8.1.10). Catalysed by thiazole synthase: MicB006_4497.
Step 5: 2-[(2R,5Z)-2-Carboxy-4-methylthiazol-5(2H)-ylidene]ethyl phosphate => 2-(2-Carboxy-4-methylthiazol-5-yl)ethyl phosphate. Reaction R09977. No gene is listed for this step.
Step 6: New starting compound: Aminoimidazole ribotide => 4-Amino-2-methyl-5-(phosphooxymethyl)pyrimidine. Aminoimidazole ribotide + S-Adenosyl-L-methionine <=> 4-Amino-2-methyl-5-(phosphooxymethyl)pyrimidine + 5'-Deoxyadenosine + L-Methionine + Formate + CO (R03472, EC 4.1.99.17). Catalysed by phosphomethylpyrimidine synthase: MicB006_4494.
Step 7: 4-Amino-2-methyl-5-(phosphooxymethyl)pyrimidine => 4-Amino-5-hydroxymethyl-2-methylpyrimidine diphosphate. ATP + 4-Amino-2-methyl-5-(phosphooxymethyl)pyrimidine <=> ADP + 4-Amino-5-hydroxymethyl-2-methylpyrimidine diphosphate (R04509, EC 2.7.4.7). Catalysed by hydroxymethylpyrimidine/phosphomethylpyrimidine kinase: MicB006_4495.
Step 8: 4-Amino-5-hydroxymethyl-2-methylpyrimidine diphosphate + 2-(2-Carboxy-4-methylthiazol-5-yl)ethyl phosphate => Thiamin monophosphate. 4-Amino-5-hydroxymethyl-2-methylpyrimidine diphosphate + 2-(2-Carboxy-4-methylthiazol-5-yl)ethyl phosphate <=> Thiamin monophosphate + Diphosphate + CO2 (R10712, EC 2.5.1.3). Catalysed by thiamine-phosphate pyrophosphorylase: MicB006_4496, MicB006_4500.
Step 9: Thiamin monophosphate => Thiamin diphosphate. ATP + Thiamin monophosphate <=> ADP + Thiamin diphosphate (R00617, EC 2.7.4.16). Catalysed by thiamine-monophosphate kinase: MicB006_1370.

[Ubiquinone biosynthesis, prokaryotes, chorismate (+ polyprenyl-PP) => ubiquinol (module M00117, partly present)]
Step 1: Chorismate <=> 4-Hydroxybenzoate. Reaction R01302. No gene is listed for this step.
Step 2: 4-Hydroxybenzoate + all-trans-Polyprenyl diphosphate => 4-Hydroxy-3-polyprenylbenzoate. all-trans-Polyprenyl diphosphate + 4-Hydroxybenzoate <=> 4-Hydroxy-3-polyprenylbenzoate + Diphosphate (R05000, EC 2.5.1.39). Catalysed by 4-hydroxybenzoate polyprenyltransferase: MicB006_0355.
Step 3: 4-Hydroxy-3-polyprenylbenzoate => 2-Polyprenylphenol. 2-Polyprenylphenol + CO2 <=> 4-Hydroxy-3-polyprenylbenzoate (R04985, EC 4.1.1.98). Catalysed by 4-hydroxy-3-polyprenylbenzoate decarboxylase: MicB006_0354; flavin prenyltransferase: MicB006_0357.
Step 4: 2-Polyprenylphenol => 2-Polyprenyl-6-hydroxyphenol. Reaction R08768. No gene is listed for this step.
Step 5: 2-Polyprenyl-6-hydroxyphenol => 2-Polyprenyl-6-methoxyphenol. 2-Polyprenyl-6-hydroxyphenol + S-Adenosyl-L-methionine <=> 2-Polyprenyl-6-methoxyphenol + S-Adenosyl-L-homocysteine (R08769, EC 2.1.1.222). Catalysed by 2-polyprenyl-6-hydroxyphenyl methylase / 3-demethylubiquinone-9 3-methyltransferase: MicB006_1886.
Step 6: 2-Polyprenyl-6-methoxyphenol => 2-Methoxy-6-all-trans-polyprenyl-1,4-benzoquinol. Reaction R12658. No gene is listed for this step.
Step 7: 2-Methoxy-6-all-trans-polyprenyl-1,4-benzoquinol => 5-Methoxy-2-methyl-3-(all-trans-polyprenyl)benzene-1,4-diol. S-Adenosyl-L-methionine + 2-Methoxy-6-all-trans-polyprenyl-1,4-benzoquinol <=> S-Adenosyl-L-homocysteine + 5-Methoxy-2-methyl-3-(all-trans-polyprenyl)benzene-1,4-diol (R09737, EC 2.1.1.201). Catalysed by demethylmenaquinone methyltransferase / 2-methoxy-6-polyprenyl-1,4-benzoquinol methylase: MicB006_0402.
Step 8: 5-Methoxy-2-methyl-3-(all-trans-polyprenyl)benzene-1,4-diol => 3-Demethylubiquinol. Reaction R12067. No gene is listed for this step.
Step 9: 3-Demethylubiquinol => Ubiquinol. S-Adenosyl-L-methionine + 3-Demethylubiquinol <=> S-Adenosyl-L-homocysteine + Ubiquinol (R12657, EC 2.1.1.64). Catalysed by 2-polyprenyl-6-hydroxyphenyl methylase / 3-demethylubiquinone-9 3-methyltransferase: MicB006_1886.

[F420 biosynthesis, archaea (module M00378, partly present)]
Step 1: 5-Amino-6-(1-D-ribitylamino)uracil => 5-Amino-5-(4-hydroxybenzyl)-6-(D-ribitylimino)-5,6-dihydrouracil. Reaction R12161. No gene is listed for this step.
Step 2: 5-Amino-5-(4-hydroxybenzyl)-6-(D-ribitylimino)-5,6-dihydrouracil => 7,8-Didemethyl-8-hydroxy-5-deazariboflavin. Reaction R12162. No gene is listed for this step.
Step 3: New starting compound: (2S)-2-Phospholactate => (2S)-Lactyl-2-diphospho-5'-guanosine. (2S)-2-Phospholactate + GTP <=> (2S)-Lactyl-2-diphospho-5'-guanosine + Diphosphate (R09397, EC 2.7.7.68). Catalysed by 2-phospho-L-lactate/phosphoenolpyruvate guanylyltransferase: MicB006_1358.
Step 4: (2S)-Lactyl-2-diphospho-5'-guanosine + 7,8-Didemethyl-8-hydroxy-5-deazariboflavin => Coenzyme F420-0. 7,8-Didemethyl-8-hydroxy-5-deazariboflavin + (2S)-Lactyl-2-diphospho-5'-guanosine <=> Coenzyme F420-0 + GMP (R09398, EC 2.7.8.28). Catalysed by LPPG:FO 2-phospho-L-lactate transferase: MicB006_0998.
Step 5: Coenzyme F420-0 => Coenzyme F420-1. Coenzyme F420-0 + GTP + L-Glutamate <=> Coenzyme F420-1 + GDP + Orthophosphate (R09399, EC 6.3.2.31). Catalysed by coenzyme F420-0:L-glutamate ligase / coenzyme F420-1:gamma-L-glutamate ligase: MicB006_0997.
Step 6: Coenzyme F420-1 => Coenzyme F420. Coenzyme F420-1 + GTP + L-Glutamate <=> Coenzyme F420 + GDP + Orthophosphate (R09400, EC 6.3.2.34). Catalysed by coenzyme F420-0:L-glutamate ligase / coenzyme F420-1:gamma-L-glutamate ligase: MicB006_0997.

[Molybdenum cofactor biosynthesis, GTP => molybdenum cofactor (module M00880, partly present)]
Step 1: GTP => (8S)-3',8-Cyclo-7,8-dihydroguanosine 5'-triphosphate. GTP + S-Adenosyl-L-methionine + Reduced acceptor <=> (8S)-3',8-Cyclo-7,8-dihydroguanosine 5'-triphosphate + 5'-Deoxyadenosine + L-Methionine + Acceptor (R09394, EC 4.1.99.22). Catalysed by GTP 3',8-cyclase: MicB006_6252.
Step 2: (8S)-3',8-Cyclo-7,8-dihydroguanosine 5'-triphosphate => Precursor Z. (8S)-3',8-Cyclo-7,8-dihydroguanosine 5'-triphosphate + H2O <=> Precursor Z + Diphosphate (R11372, EC 4.6.1.17). Catalysed by cyclic pyranopterin monophosphate synthase: MicB006_6267.
Step 3: Precursor Z => Molybdopterin. Precursor Z + 2 Thiocarboxy-[sulfur-carrier protein] <=> Molybdopterin + 2 Sulfur-carrier protein (R09395, EC 2.8.1.12). Catalysed by molybdopterin synthase catalytic subunit: MicB006_6264.
Step 4: Molybdopterin => Adenylated molybdopterin. Reaction R09726. No gene is listed for this step.
Step 5: Adenylated molybdopterin => Molybdoenzyme molybdenum cofactor. Adenylated molybdopterin + Molybdate <=> Molybdoenzyme molybdenum cofactor + AMP + H2O (R09735, EC 2.10.1.1). Catalysed by molybdopterin molybdotransferase: MicB006_0746, MicB006_4805, MicB006_6265.

[C1-unit interconversion, prokaryotes (module M00140, partly present)]
Step 1: Tetrahydrofolate => 5,10-Methylenetetrahydrofolate. 5,10-Methylenetetrahydrofolate + Glycine + H2O <=> Tetrahydrofolate + L-Serine (R00945, EC 2.1.2.1). Catalysed by glycine hydroxymethyltransferase: MicB006_2519, MicB006_4159.
Step 2: 5,10-Methylenetetrahydrofolate <=> 5,10-Methenyltetrahydrofolate. 5,10-Methylenetetrahydrofolate + NADP+ <=> 5,10-Methenyltetrahydrofolate + NADPH (R01220, EC 1.5.1.5). Catalysed by methylenetetrahydrofolate dehydrogenase (NADP+) / methenyltetrahydrofolate cyclohydrolase: MicB006_2258, MicB006_4392.
Step 3: 5,10-Methenyltetrahydrofolate <=> 10-Formyltetrahydrofolate. 5,10-Methenyltetrahydrofolate + H2O <=> 10-Formyltetrahydrofolate + H+ (R01655, EC 3.5.4.9). Catalysed by methylenetetrahydrofolate dehydrogenase (NADP+) / methenyltetrahydrofolate cyclohydrolase: MicB006_2258, MicB006_4392.
Step 4: 10-Formyltetrahydrofolate => Tetrahydrofolate. Reaction R00943. No gene is listed for this step.

[Further reactions]
* Cobyrinate => Cob(II)yrinate a,c diamide. Cobyrinate + 2 L-Glutamine + 2 ATP + 2 H2O <=> Cob(II)yrinate a,c diamide + 2 L-Glutamate + 2 ADP + 2 Orthophosphate (R05815, EC 6.3.5.11). Catalysed by cobyrinic acid a,c-diamide synthase: MicB006_3997.
* 1,4-Dihydroxy-2-naphthoyl-CoA => 1,4-Dihydroxy-2-naphthoate. 1,4-Dihydroxy-2-naphthoyl-CoA + H2O <=> 1,4-Dihydroxy-2-naphthoate + CoA (R07262, EC 3.1.2.28). Catalysed by 1,4-dihydroxy-2-naphthoyl-CoA hydrolase: MicB006_5478.
* Precorrin 5 => Precorrin 6X. Precorrin 6X + Acetate + S-Adenosyl-L-homocysteine <=> Precorrin 5 + S-Adenosyl-L-methionine + H2O (R05219, EC 2.1.1.152). Catalysed by precorrin-6A synthase: MicB006_3144.
* Hydrogenobyrinate => Hydrogenobyrinate a,c diamide. Hydrogenobyrinate + 2 L-Glutamine + 2 ATP + 2 H2O <=> Hydrogenobyrinate a,c diamide + 2 Orthophosphate + 2 L-Glutamate + 2 ADP (R05224, EC 6.3.5.9). Catalysed by cobyrinic acid a,c-diamide synthase: MicB006_3997.
* Hydrogenobyrinate a,c diamide => Cob(II)yrinate a,c diamide. Hydrogenobyrinate a,c diamide + Cobalt ion + ATP + H2O <=> Cob(II)yrinate a,c diamide + Orthophosphate + ADP + H+ (R05227, EC 6.6.1.2). Catalysed by cobaltochelatase CobN: MicB006_3145.
* Malonyl-[acp] methyl ester => 3-Ketoglutaryl-[acp] methyl ester. Malonyl-[acp] methyl ester + Malonyl-[acyl-carrier protein] <=> 3-Ketoglutaryl-[acp] methyl ester + CO2 + Acyl-carrier protein (R10115, EC 2.3.1.179). Catalysed by 3-oxoacyl-[acyl-carrier-protein] synthase II: MicB006_2538, MicB006_2541, MicB006_2824, MicB006_3725.
* 3-Ketoglutaryl-[acp] methyl ester => 3-Hydroxyglutaryl-[acp] methyl ester. 3-Ketoglutaryl-[acp] methyl ester + NADPH + H+ <=> 3-Hydroxyglutaryl-[acp] methyl ester + NADP+ (R10116, EC 1.1.1.100). Catalysed by 3-oxoacyl-[acyl-carrier protein] reductase: MicB006_0197, MicB006_0474, MicB006_0715, MicB006_3103, MicB006_3293, MicB006_3754, MicB006_3869, MicB006_4199, MicB006_5697, MicB006_5828.
* Glutaryl-[acp] methyl ester => 3-Ketopimeloyl-[acp] methyl ester. Glutaryl-[acp] methyl ester + Malonyl-[acyl-carrier protein] <=> 3-Ketopimeloyl-[acp] methyl ester + CO2 + Acyl-carrier protein (R10119, EC 2.3.1.179). Catalysed by 3-oxoacyl-[acyl-carrier-protein] synthase II: MicB006_2538, MicB006_2541, MicB006_2824, MicB006_3725.
* 3-Ketopimeloyl-[acp] methyl ester => 3-Hydroxypimeloyl-[acp] methyl ester. 3-Ketopimeloyl-[acp] methyl ester + NADPH + H+ <=> 3-Hydroxypimeloyl-[acp] methyl ester + NADP+ (R10120, EC 1.1.1.100). Catalysed by 3-oxoacyl-[acyl-carrier protein] reductase: MicB006_0197, MicB006_0474, MicB006_0715, MicB006_3103, MicB006_3293, MicB006_3754, MicB006_3869, MicB006_4199, MicB006_5697, MicB006_5828.
* Demethylmenaquinol => Menaquinol. Demethylmenaquinol + S-Adenosyl-L-methionine <=> Menaquinol + S-Adenosyl-L-homocysteine (R09736, EC 2.1.1.163). Catalysed by demethylmenaquinone methyltransferase / 2-methoxy-6-polyprenyl-1,4-benzoquinol methylase: MicB006_0402.
* D-Fructose 6-phosphate => D-Mannose 6-phosphate. D-Mannose 6-phosphate <=> D-Fructose 6-phosphate (R00772, EC 5.3.1.8). Catalysed by mannose-6-phosphate isomerase: MicB006_1042.
* 7,8-Dihydroneopterin => 6-(Hydroxymethyl)-7,8-dihydropterin. 7,8-Dihydroneopterin <=> Glycolaldehyde + 6-(Hydroxymethyl)-7,8-dihydropterin (R03504, EC 4.1.2.25). Catalysed by 7,8-dihydroneopterin aldolase/epimerase/oxygenase: MicB006_1918.
* 6-(Hydroxymethyl)-7,8-dihydropterin => Dihydropteroate. 6-(Hydroxymethyl)-7,8-dihydropterin + 4-Aminobenzoate <=> Dihydropteroate + H2O (R03066, EC 2.5.1.15). Catalysed by dihydropteroate synthase: MicB006_0691, MicB006_1919.
* 6-Hydroxymethyl-7,8-dihydropterin diphosphate => Dihydropteroate. 6-Hydroxymethyl-7,8-dihydropterin diphosphate + 4-Aminobenzoate <=> Diphosphate + Dihydropteroate (R03067, EC 2.5.1.15). Catalysed by dihydropteroate synthase: MicB006_0691, MicB006_1919.
* Dihydropteroate => Dihydrofolate. ATP + Dihydropteroate + L-Glutamate <=> ADP + Orthophosphate + Dihydrofolate (R02237, EC 6.3.2.12, 6.3.2.17). Catalysed by dihydrofolate synthase / folylpolyglutamate synthase: MicB006_3926.
* D-Glucose 1-phosphate => UDP-glucose. UTP + D-Glucose 1-phosphate <=> Diphosphate + UDP-glucose (R00289, EC 2.7.7.9). Catalysed by UTP--glucose-1-phosphate uridylyltransferase: MicB006_0745.
* UDP-glucose => UDP-glucuronate. UDP-glucose + H2O + 2 NAD+ <=> UDP-glucuronate + 2 NADH + 2 H+ (R00286, EC 1.1.1.22). Catalysed by UDPglucose 6-dehydrogenase: MicB006_0987.
* L-Gulonate => L-Gulono-1,4-lactone. L-Gulono-1,4-lactone + H2O <=> L-Gulonate (R02933, EC 3.1.1.17). Catalysed by gluconolactonase: MicB006_4865.
* 2-Oxo-3-hydroxy-4-phosphobutanoate <=> O-Phospho-4-hydroxy-L-threonine. O-Phospho-4-hydroxy-L-threonine + 2-Oxoglutarate <=> 2-Oxo-3-hydroxy-4-phosphobutanoate + L-Glutamate (R05085, EC 2.6.1.52). Catalysed by phosphoserine aminotransferase: MicB006_0528.
* Pyridoxine phosphate => Pyridoxal phosphate. Pyridoxine phosphate + Oxygen <=> Hydrogen peroxide + Pyridoxal phosphate (R00278, EC 1.4.3.5). Catalysed by pyridoxamine 5'-phosphate oxidase: MicB006_0531.
* (2R)-O-Phospho-3-sulfolactate => (2R)-3-Sulfolactate. (2R)-O-Phospho-3-sulfolactate + H2O <=> (2R)-3-Sulfolactate + Orthophosphate (R05789, EC 3.1.3.71). Catalysed by 2-phosphosulfolactate phosphatase: MicB006_0207.
* 3-Aminopropanal => beta-Alanine. 3-Aminopropanal + NAD+ + H2O <=> beta-Alanine + NADH + H+ (R00904, EC 1.2.1.3). Catalysed by aldehyde dehydrogenase (NAD+): MicB006_0841, MicB006_5347.
* 8-Amino-7-(carboxyamino)nonanoate => Dethiobiotin. 8-Amino-7-(carboxyamino)nonanoate + ATP <=> Dethiobiotin + ADP + Orthophosphate (R12934, EC 6.3.3.3). Catalysed by dethiobiotin synthetase: MicB006_1706.
* L-Glutamate => gamma-L-Glutamyl-L-cysteine. ATP + L-Glutamate + L-Cysteine <=> ADP + Orthophosphate + gamma-L-Glutamyl-L-cysteine (R00894, EC 6.3.2.2). Catalysed by glutamate---cysteine ligase: MicB006_2468.
* D-Ribose 5-phosphate + D-Glyceraldehyde 3-phosphate + L-Glutamine => Pyridoxal phosphate. D-Ribose 5-phosphate + D-Glyceraldehyde 3-phosphate + L-Glutamine <=> Pyridoxal phosphate + L-Glutamate + 3 H2O + Orthophosphate (R10089, EC 4.3.3.6). Catalysed by pyridoxal 5'-phosphate synthase pdxS subunit: MicB006_5327; pyridoxal 5'-phosphate synthase pdxT subunit: MicB006_5328.
* Chorismate => 4-Amino-4-deoxychorismate. Chorismate + L-Glutamine <=> 4-Amino-4-deoxychorismate + L-Glutamate (R01716, EC 2.6.1.85). Catalysed by para-aminobenzoate synthetase component II: MicB006_0093; para-aminobenzoate synthetase component I: MicB006_2265.
* 4-Amino-4-deoxychorismate => 4-Aminobenzoate. 4-Amino-4-deoxychorismate <=> 4-Aminobenzoate + Pyruvate (R05553, EC 4.1.3.38). Catalysed by 4-amino-4-deoxychorismate lyase: MicB006_1756.
* Phylloquinone => Phylloquinol. Phylloquinone + NADH + H+ <=> Phylloquinol + NAD+ (R03816, EC 1.6.5.2). Catalysed by NAD(P)H dehydrogenase (quinone): MicB006_2927, MicB006_3170.
* Heme => Heme O. Heme + H2O + trans,trans-Farnesyl diphosphate <=> Heme O + Diphosphate (R07411, EC 2.5.1.141). Catalysed by heme o synthase: MicB006_3317.
* Heme O => Heme A. Heme O + H2O + 2 Acceptor <=> Heme A + 2 Reduced acceptor (R07412, EC 1.17.99.9). Catalysed by heme a synthase: MicB006_3313.
* GTP => 7,8-Dihydroneopterin 3'-triphosphate. GTP + H2O <=> 7,8-Dihydroneopterin 3'-triphosphate + Formate (R00424, EC 3.5.4.16). Catalysed by GTP cyclohydrolase IA: MicB006_1930.
* 4-Methyl-5-(2-phosphooxyethyl)thiazole + 4-Amino-5-hydroxymethyl-2-methylpyrimidine diphosphate => Thiamin monophosphate. 4-Amino-5-hydroxymethyl-2-methylpyrimidine diphosphate + 4-Methyl-5-(2-phosphooxyethyl)thiazole <=> Diphosphate + Thiamin monophosphate (R03223, EC 2.5.1.3). Catalysed by thiamine-phosphate pyrophosphorylase: MicB006_4496, MicB006_4500.
* Menaquinone => Menaquinol. Menaquinone + H+ + NADH <=> Menaquinol + NAD+ (R02964, EC 1.6.5.2). Catalysed by NAD(P)H dehydrogenase (quinone): MicB006_2927, MicB006_3170.
* NAD+ => NADP+. ATP + NAD+ <=> ADP + NADP+ (R00104, EC 2.7.1.23). Catalysed by NAD+ kinase: MicB006_5177, MicB006_5490.
* Tetrahydrofolate <=> THF-L-glutamate. ATP + Tetrahydrofolate + L-Glutamate <=> ADP + Orthophosphate + THF-L-glutamate (R00942, EC 6.3.2.17). Catalysed by dihydrofolate synthase / folylpolyglutamate synthase: MicB006_3926.
* 4-Amino-5-hydroxymethyl-2-methylpyrimidine => 4-Amino-2-methyl-5-(phosphooxymethyl)pyrimidine. ATP + 4-Amino-5-hydroxymethyl-2-methylpyrimidine <=> ADP + 4-Amino-2-methyl-5-(phosphooxymethyl)pyrimidine (R03471, EC 2.7.1.49). Catalysed by hydroxymethylpyrimidine/phosphomethylpyrimidine kinase: MicB006_4495.
* Enzyme N6-(dihydrolipoyl)lysine <=> Enzyme N6-(lipoyl)lysine. Enzyme N6-(dihydrolipoyl)lysine + NAD+ <=> Enzyme N6-(lipoyl)lysine + NADH + H+ (R07618, EC 1.8.1.4). Catalysed by dihydrolipoyl dehydrogenase: MicB006_3603.
* Pyridoxal <=> Pyridoxal phosphate. ATP + Pyridoxal <=> ADP + Pyridoxal phosphate (R00174, EC 2.7.1.35). Catalysed by pyridoxine kinase: MicB006_2244.
* L-Methionine => S-Adenosyl-L-methionine. Orthophosphate + Diphosphate + S-Adenosyl-L-methionine <=> ATP + L-Methionine + H2O (R00177, EC 2.5.1.6). Catalysed by S-adenosylmethionine synthetase: MicB006_5409.
* Nicotinamide => Nicotinate. Nicotinamide + H2O <=> Nicotinate + Ammonia (R01268, EC 3.5.1.19). Catalysed by nicotinamidase/pyrazinamidase: MicB006_1181.
* Nicotinate => Nicotinate D-ribonucleotide. Nicotinate D-ribonucleotide + Diphosphate + ADP + Orthophosphate <=> Nicotinate + 5-Phospho-alpha-D-ribose 1-diphosphate + ATP + H2O + H+ (R01724, EC 6.3.4.21). Catalysed by nicotinate phosphoribosyltransferase: MicB006_1182.
* Cob(I)alamin => Cobamide coenzyme. ATP + Cob(I)alamin <=> Triphosphate + Cobamide coenzyme (R01492, EC 2.5.1.17). Catalysed by cob(I)alamin adenosyltransferase: MicB006_4144.
* Pyridoxine <=> Pyridoxine phosphate. ATP + Pyridoxine <=> ADP + Pyridoxine phosphate (R01909, EC 2.7.1.35). Catalysed by pyridoxine kinase: MicB006_2244.
* 3-(4-Hydroxyphenyl)pyruvate => Homogentisate. 3-(4-Hydroxyphenyl)pyruvate + Oxygen <=> Homogentisate + CO2 (R02521, EC 1.13.11.27). Catalysed by 4-hydroxyphenylpyruvate dioxygenase: MicB006_1865.
* L-Cysteine => [Enzyme]-S-sulfanylcysteine. [Enzyme]-cysteine + L-Cysteine <=> [Enzyme]-S-sulfanylcysteine + L-Alanine (R07460, EC 2.8.1.7). Catalysed by cysteine desulfurase: MicB006_1288, MicB006_3574.
* THF-polyglutamate <=> THF-polyglutamate. ATP + THF-polyglutamate(n) + L-Glutamate <=> ADP + Orthophosphate + THF-polyglutamate(n+1) (R04241, EC 6.3.2.17). Catalysed by dihydrofolate synthase / folylpolyglutamate synthase: MicB006_3926.

[Other genes on the map]
* MicB006_1917: 2-amino-4-hydroxy-6-hydroxymethyldihydropteridine pyrophosphokinase [K00950; EC 2.7.6.3]

[Modules complete in this genome]
* Riboflavin biosynthesis, plants and bacteria, GTP => riboflavin/FMN/FAD (M00125)
* Adenine ribonucleotide biosynthesis, IMP => ADP,ATP (M00049)
* Pyrimidine ribonucleotide biosynthesis, UMP => UDP/UTP,CDP/CTP (M00052)
* NAD biosynthesis, aspartate => quinolinate => NAD (M00115)
* Pantothenate biosynthesis, valine/L-aspartate => pantothenate (M00119)
* Coenzyme A biosynthesis, pantothenate => CoA (M00120)
* Biotin biosynthesis, pimeloyl-ACP/CoA => biotin (M00123)
* Siroheme biosynthesis, glutamyl-tRNA => siroheme (M00846)
* Lipoic acid biosynthesis, plants and bacteria, octanoyl-ACP => dihydrolipoyl-E2/H (M00881)
* Heme biosynthesis, bacteria, glutamyl-tRNA => coproporphyrin III => heme (M00926)
* Pyridoxal phosphate biosynthesis, R5P + glyceraldehyde-3P + glutamine => pyridoxal-P (M00916)
* Menaquinone biosynthesis, futalosine pathway (M00930)
